A KEGG organism pathway
Organism: Blautia producta (Prokaryotes > Bacteria > Clostridia > Blautia)
Derived from the reference map by orthology, which does not show that the pathway is active here.

## Reaction sequence 1 (genes listed for only part of it)
Step 1: Ascorbate => L-Ascorbate 6-phosphate. Reaction R07671. No gene is listed for this step.
Step 2: L-Ascorbate 6-phosphate => 3-Dehydro-L-gulonate 6-phosphate. L-Ascorbate 6-phosphate + H2O <=> 3-Dehydro-L-gulonate 6-phosphate (R07677, EC 3.1.1.-). Catalysed by L-ascorbate 6-phosphate lactonase: ulaG (PMF13cell1_00909).
Step 3: 3-Dehydro-L-gulonate 6-phosphate => L-Xylulose 5-phosphate. Reaction R07125. No gene is listed for this step.
Step 4: L-Xylulose 5-phosphate => L-Ribulose 5-phosphate. L-Ribulose 5-phosphate <=> L-Xylulose 5-phosphate (R03244, EC 5.1.3.22). Catalysed by L-ribulose-5-phosphate 3-epimerase: ulaE_1 (PMF13cell1_00908).
Step 5: L-Ribulose 5-phosphate <=> D-Xylulose 5-phosphate (R05850, EC 5.1.3.4). Catalysed by L-ribulose-5-phosphate 4-epimerase: araD (PMF13cell1_01341).

## Further reactions
- UDP-glucose => UDP-glucuronate. UDP-glucose + H2O + 2 NAD+ <=> UDP-glucuronate + 2 NADH + 2 H+ (R00286, EC 1.1.1.22). Catalysed by UDPglucose 6-dehydrogenase: ugd_1 (PMF13cell1_00158), ugd_2 (PMF13cell1_05067).
- beta-D-Glucuronoside => D-Glucuronate. H2O + beta-D-Glucuronoside <=> D-Glucuronate + Alcohol (R01478, EC 3.2.1.31). Catalysed by beta-glucuronidase: uidA_1 (PMF13cell1_01417), uidA_3 (PMF13cell1_03299).
- D-Glucuronate <=> L-Gulonate. L-Gulonate + NADP+ <=> D-Glucuronate + NADPH + H+ (R01481, EC 1.1.1.2). Catalysed by alcohol dehydrogenase (NADP+): PMF13cell1_01708.
- D-Glucuronolactone <=> D-Glucarate. D-Glucuronolactone + NAD+ + 2 H2O <=> D-Glucarate + NADH + H+ (R02957, EC 1.2.1.3). Catalysed by aldehyde dehydrogenase (NAD+): mdlD (PMF13cell1_03297).
- 2,5-Dioxopentanoate <=> 2-Oxoglutarate. 2,5-Dioxopentanoate + NADP+ + H2O <=> 2-Oxoglutarate + NADPH + H+ (R00264, EC 1.2.1.3). Catalysed by aldehyde dehydrogenase (NAD+): mdlD.

Name of this pathway: Ascorbate and aldarate metabolism - Blautia producta
KEGG pathway bpro00053
Class: Metabolism > Carbohydrate metabolism
